One subsystem of AGORA2 Escherichia coli 10 0821, a genome-scale metabolic model of Escherichia coli 10 0821, version 2.01: 1140 reactions (part 5 of 5).

925. SKF 104557  (N-Despropyl Ropinirole) diffusion extracellular to periplasm
   SKF 104557 (N-Despropyl Ropinirole) [extracellular space] ⇌ SKF 104557 (N-Despropyl Ropinirole) [periplasm]

926. SKF 96990 Glucuronide diffusion extracellular to periplasm
   SKF 96990 Glucuronide [extracellular space] ⇌ SKF 96990 Glucuronide [periplasm]

927. Glucuronate transport in via proton symport SKF 96990 Glucuronide, periplasmatic
   H+ [periplasm] + SKF 96990 Glucuronide [periplasm] → H+ [cytosol] + SKF 96990 Glucuronide [cytosol]

928. beta-glucuronidase reaction product export SKF 96990, periplasmatic
   SKF 96990 [cytosol] → SKF 96990 [periplasm]

929. SKF 96990 diffusion extracellular to periplasm
   SKF 96990 [extracellular space] ⇌ SKF 96990 [periplasm]

930. SKF 89124 Glucuronide diffusion extracellular to periplasm
   SKF 89124 Glucuronide [extracellular space] ⇌ SKF 89124 Glucuronide [periplasm]

931. Glucuronate transport in via proton symport SKF 89124 Glucuronide, periplasmatic
   H+ [periplasm] + SKF 89124 Glucuronide [periplasm] → H+ [cytosol] + SKF 89124 Glucuronide [cytosol]

932. beta-glucuronidase reaction product export Hydroxy Ropinirole, periplasmatic
   Hydroxy Ropinirole [cytosol] → Hydroxy Ropinirole [periplasm]

933. Hydroxy Ropinirole diffusion extracellular to periplasm
   Hydroxy Ropinirole [extracellular space] ⇌ Hydroxy Ropinirole [periplasm]

934. rosuvastatin-glucuronide diffusion extracellular to periplasm
   rosuvastatin-glucuronide [extracellular space] ⇌ rosuvastatin-glucuronide [periplasm]

935. Glucuronate transport in via proton symport rosuvastatin-glucuronide, periplasmatic
   H+ [periplasm] + rosuvastatin-glucuronide [periplasm] → H+ [cytosol] + rosuvastatin-glucuronide [cytosol]

936. beta-glucuronidase reaction product export rosuvastatin, periplasmatic
   rosuvastatin [cytosol] → rosuvastatin [periplasm]

937. rosuvastatin diffusion extracellular to periplasm
   rosuvastatin [extracellular space] ⇌ rosuvastatin [periplasm]

938. R-6-Hydroxywarfarin Glucuronate diffusion extracellular to periplasm
   R-6-Hydroxywarfarin Glucuronate [extracellular space] ⇌ R-6-Hydroxywarfarin Glucuronate [periplasm]

939. Glucuronate transport in via proton symport R-6-Hydroxywarfarin Glucuronate, periplasmatic
   R-6-Hydroxywarfarin Glucuronate [periplasm] + H+ [periplasm] → R-6-Hydroxywarfarin Glucuronate [cytosol] + H+ [cytosol]

940. beta-glucuronidase reaction product export R-6-Hydroxywarfarin, periplasmatic
   R-6-Hydroxywarfarin [cytosol] → R-6-Hydroxywarfarin [periplasm]

941. R-6-Hydroxywarfarin diffusion extracellular to periplasm
   R-6-Hydroxywarfarin [extracellular space] ⇌ R-6-Hydroxywarfarin [periplasm]

942. R-7-Hydroxy Warfarin Glucuronate diffusion extracellular to periplasm
   R-7-Hydroxy Warfarin Glucuronate [extracellular space] ⇌ R-7-Hydroxy Warfarin Glucuronate [periplasm]

943. Glucuronate transport in via proton symport R-7-Hydroxy Warfarin Glucuronate, periplasmatic
   R-7-Hydroxy Warfarin Glucuronate [periplasm] + H+ [periplasm] → R-7-Hydroxy Warfarin Glucuronate [cytosol] + H+ [cytosol]

944. beta-glucuronidase reaction product export R-7-Hydroxywarfarin, periplasmatic
   R-7-Hydroxywarfarin [cytosol] → R-7-Hydroxywarfarin [periplasm]

945. R-7-Hydroxywarfarin diffusion extracellular to periplasm
   R-7-Hydroxywarfarin [extracellular space] ⇌ R-7-Hydroxywarfarin [periplasm]

946. R-8-Hydroxywarfarin Glucuronate diffusion extracellular to periplasm
   R-8-Hydroxywarfarin Glucuronate [extracellular space] ⇌ R-8-Hydroxywarfarin Glucuronate [periplasm]

947. Glucuronate transport in via proton symport R-8-Hydroxywarfarin Glucuronate, periplasmatic
   R-8-Hydroxywarfarin Glucuronate [periplasm] + H+ [periplasm] → R-8-Hydroxywarfarin Glucuronate [cytosol] + H+ [cytosol]

948. beta-glucuronidase reaction product export R-8-Hydroxywarfarin, periplasmatic
   R-8-Hydroxywarfarin [cytosol] → R-8-Hydroxywarfarin [periplasm]

949. R-8-Hydroxywarfarin diffusion extracellular to periplasm
   R-8-Hydroxywarfarin [extracellular space] ⇌ R-8-Hydroxywarfarin [periplasm]

950. Salicin diffusion extracellular to periplasm
   Salicin [extracellular space] ⇌ Salicin [periplasm]

951. salicin transport via PEP:Pyr PTS, periplasmatic
   Phosphoenolpyruvate [cytosol] + Salicin [periplasm] → Pyruvate [cytosol] + Salicin 6-phosphate [cytosol]

952. D-glucitol diffusion extracellular to periplasm
   D-glucitol [extracellular space] ⇌ D-glucitol [periplasm]

953. D sorbitol transport via PEPPyr PTS, periplasmatic
   Phosphoenolpyruvate [cytosol] + D-glucitol [periplasm] → Pyruvate [cytosol] + D-Sorbitol 6-phosphate [cytosol]

954. beta-glucuronidase reaction product export Sb-611855 (Intermediate Of M3), periplasmatic
   Sb-611855 (Intermediate Of M3) [cytosol] → Sb-611855 (Intermediate Of M3) [periplasm]

955. Sb-611855 (Intermediate Of M3) diffusion extracellular to periplasm
   Sb-611855 (Intermediate Of M3) [extracellular space] ⇌ Sb-611855 (Intermediate Of M3) [periplasm]

956. beta-glucuronidase reaction product export Sb_Y (Intermediate Of M4), periplasmatic
   Sb_Y (Intermediate Of M4) [cytosol] → Sb_Y (Intermediate Of M4) [periplasm]

957. Sb_Y (Intermediate Of M4) diffusion extracellular to periplasm
   Sb_Y (Intermediate Of M4) [extracellular space] ⇌ Sb_Y (Intermediate Of M4) [periplasm]

958. SCH 488128 diffusion extracellular to periplasm
   SCH 488128 [extracellular space] ⇌ SCH 488128 [periplasm]

959. Glucuronate transport in via proton symport SCH 488128, periplasmatic
   H+ [periplasm] + SCH 488128 [periplasm] → H+ [cytosol] + SCH 488128 [cytosol]

960. SCH 57871 Glucuronide diffusion extracellular to periplasm
   SCH 57871 Glucuronide [extracellular space] ⇌ SCH 57871 Glucuronide [periplasm]

961. Glucuronate transport in via proton symport SCH 57871 Glucuronide, periplasmatic
   H+ [periplasm] + SCH 57871 Glucuronide [periplasm] → H+ [cytosol] + SCH 57871 Glucuronide [cytosol]

962. beta-glucuronidase reaction product export SCH 57871, periplasmatic
   SCH 57871 [cytosol] → SCH 57871 [periplasm]

963. SCH 57871 diffusion extracellular to periplasm
   SCH 57871 [extracellular space] ⇌ SCH 57871 [periplasm]

964. selenite diffusion extracellular to periplasm
   selenite [extracellular space] ⇌ selenite [periplasm]

965. selenate diffusion extracellular to periplasm
   selenate [extracellular space] ⇌ selenate [periplasm]

966. D-serine diffusion extracellular to periplasm
   D-serine [extracellular space] ⇌ D-serine [periplasm]

967. d_Serine transport via proton symport, periplasmatic
   H+ [periplasm] + D-serine [periplasm] ⇌ H+ [cytosol] + D-serine [cytosol]

968. L-serine diffusion extracellular to periplasm
   L-serine [extracellular space] ⇌ L-serine [periplasm]

969. Major Facilitator (Mfs) Tcdb:2.A.18.8.1, periplasmatic
   H+ [periplasm] + L-serine [periplasm] → H+ [cytosol] + L-serine [cytosol]

970. Major Facilitator (Mfs) Tcdb:2.A.1.44.1, periplasmatic
   L-serine [periplasm] ⇌ L-serine [cytosol]

971. Nw 1689 Acyl Glucuronide diffusion extracellular to periplasm
   Nw 1689 Acyl Glucuronide [extracellular space] ⇌ Nw 1689 Acyl Glucuronide [periplasm]

972. Glucuronate transport in via proton symport Nw 1689 Acyl Glucuronide, periplasmatic
   H+ [periplasm] + Nw 1689 Acyl Glucuronide [periplasm] → H+ [cytosol] + Nw 1689 Acyl Glucuronide [cytosol]

973. beta-glucuronidase reaction product export Nw 1689 (N-Dealkylated Safinamide), periplasmatic
   Nw 1689 (N-Dealkylated Safinamide) [cytosol] → Nw 1689 (N-Dealkylated Safinamide) [periplasm]

974. Nw 1689 (N-Dealkylated Safinamide) diffusion extracellular to periplasm
   Nw 1689 (N-Dealkylated Safinamide) [extracellular space] ⇌ Nw 1689 (N-Dealkylated Safinamide) [periplasm]

975. Sulfathiazole Glucuronide diffusion extracellular to periplasm
   Sulfathiazole Glucuronide [extracellular space] ⇌ Sulfathiazole Glucuronide [periplasm]

976. Glucuronate transport in via proton symport Sulfathiazole Glucuronide, periplasmatic
   H+ [periplasm] + Sulfathiazole Glucuronide [periplasm] → H+ [cytosol] + Sulfathiazole Glucuronide [cytosol]

977. beta-glucuronidase reaction product export Sulfathiazole, periplasmatic
   Sulfathiazole [cytosol] → Sulfathiazole [periplasm]

978. Sulfathiazole diffusion extracellular to periplasm
   Sulfathiazole [extracellular space] ⇌ Sulfathiazole [periplasm]

979. Siroheme diffusion extracellular to periplasm
   Siroheme [extracellular space] ⇌ Siroheme [periplasm]

980. Siroheme transport via ABC system, periplasmatic
   ATP [cytosol] + H2O [cytosol] + Siroheme [periplasm] → ADP [cytosol] + H+ [cytosol] + phosphate [cytosol] + Siroheme [cytosol]

981. simvastatin-acyl-glucuronide diffusion extracellular to periplasm
   simvastatin-acyl-glucuronide [extracellular space] ⇌ simvastatin-acyl-glucuronide [periplasm]

982. Glucuronate transport in via proton symport simvastatin-acyl-glucuronide, periplasmatic
   H+ [periplasm] + simvastatin-acyl-glucuronide [periplasm] → H+ [cytosol] + simvastatin-acyl-glucuronide [cytosol]

983. 2-Sulfamoylacetylphenol Glucuronide diffusion extracellular to periplasm
   2-Sulfamoylacetylphenol Glucuronide [extracellular space] ⇌ 2-Sulfamoylacetylphenol Glucuronide [periplasm]

984. Glucuronate transport in via proton symport 2-Sulfamoylacetylphenol Glucuronide, periplasmatic
   H+ [periplasm] + 2-Sulfamoylacetylphenol Glucuronide [periplasm] → H+ [cytosol] + 2-Sulfamoylacetylphenol Glucuronide [cytosol]

985. beta-glucuronidase reaction product export 2-Sulfamoylacetylphenol, periplasmatic
   2-Sulfamoylacetylphenol [cytosol] → 2-Sulfamoylacetylphenol [periplasm]

986. 2-Sulfamoylacetylphenol diffusion extracellular to periplasm
   2-Sulfamoylacetylphenol [extracellular space] ⇌ 2-Sulfamoylacetylphenol [periplasm]

987. beta-glucuronidase reaction product export simvastatin dihydroxy acid form, periplasmatic
   simvastatin dihydroxy acid form [cytosol] → simvastatin dihydroxy acid form [periplasm]

988. simvastatin dihydroxy acid form diffusion extracellular to periplasm
   simvastatin dihydroxy acid form [extracellular space] ⇌ simvastatin dihydroxy acid form [periplasm]

989. SN38 glucuronide diffusion extracellular to periplasm
   SN38 glucuronide [extracellular space] ⇌ SN38 glucuronide [periplasm]

990. Glucuronate transport in via proton symport SN38 glucuronide, periplasmatic
   H+ [periplasm] + SN38 glucuronide [periplasm] → H+ [cytosol] + SN38 glucuronide [cytosol]

991. beta-glucuronidase reaction product export SN-38 (active metabolite of irinotecan), periplasmatic
   SN-38 [cytosol] → SN-38 [periplasm]

992. SN-38 diffusion extracellular to periplasm
   SN-38 [extracellular space] ⇌ SN-38 [periplasm]

993. sulfate diffusion extracellular to periplasm
   sulfate [extracellular space] ⇌ sulfate [periplasm]

994. sulfate transport in via proton symport, periplasmatic
   H+ [periplasm] + sulfate [periplasm] ⇌ H+ [cytosol] + sulfate [cytosol]

995. sulfate transport via ABC system, periplasmatic, EC 3.6.3.25
   ATP [cytosol] + H2O [cytosol] + sulfate [periplasm] → ADP [cytosol] + H+ [cytosol] + phosphate [cytosol] + sulfate [cytosol]

996. Spermidine diffusion extracellular to periplasm
   Spermidine [extracellular space] ⇌ Spermidine [periplasm]

997. spermidine transport via ABC system, periplasmatic, EC 3.6.3.31
   ATP [cytosol] + H2O [cytosol] + Spermidine [periplasm] → ADP [cytosol] + H+ [cytosol] + phosphate [cytosol] + Spermidine [cytosol]

998. Sulfinpyrazone Glucuronide diffusion extracellular to periplasm
   Sulfinpyrazone Glucuronide [extracellular space] ⇌ Sulfinpyrazone Glucuronide [periplasm]

999. Glucuronate transport in via proton symport Sulfinpyrazone Glucuronide, periplasmatic
   H+ [periplasm] + Sulfinpyrazone Glucuronide [periplasm] → H+ [cytosol] + Sulfinpyrazone Glucuronide [cytosol]

1000. Sulfinpyrazone Sulfone Glucuronide diffusion extracellular to periplasm
   Sulfinpyrazone Sulfone Glucuronide [extracellular space] ⇌ Sulfinpyrazone Sulfone Glucuronide [periplasm]

1001. Glucuronate transport in via proton symport Sulfinpyrazone Sulfone Glucuronide, periplasmatic
   H+ [periplasm] + Sulfinpyrazone Sulfone Glucuronide [periplasm] → H+ [cytosol] + Sulfinpyrazone Sulfone Glucuronide [cytosol]

1002. beta-glucuronidase reaction product export Sulfinpyrazone Sulfone, periplasmatic
   Sulfinpyrazone Sulfone [cytosol] → Sulfinpyrazone Sulfone [periplasm]

1003. Sulfinpyrazone Sulfone diffusion extracellular to periplasm
   Sulfinpyrazone Sulfone [extracellular space] ⇌ Sulfinpyrazone Sulfone [periplasm]

1004. beta-glucuronidase reaction product export Sulfinpyrazone, periplasmatic
   Sulfinpyrazone [cytosol] → Sulfinpyrazone [periplasm]

1005. Sulfinpyrazone diffusion extracellular to periplasm
   Sulfinpyrazone [extracellular space] ⇌ Sulfinpyrazone [periplasm]

1006. Sitagliptin M3 (Ether Glucuronide Conjugate Of A Hydroxylated Derivative) diffusion extracellular to periplasm
   Sitagliptin M3 (Ether Glucuronide Conjugate Of A Hydroxylated Derivative) [extracellular space] ⇌ Sitagliptin M3 (Ether Glucuronide Conjugate Of A Hydroxylated Derivative) [periplasm]

1007. Glucuronate transport in via proton symport Sitagliptin M3 (Ether Glucuronide Conjugate Of A Hydroxylated Derivative), periplasm... <Preview truncated at 128 characters>
   H+ [periplasm] + Sitagliptin M3 (Ether Glucuronide Conjugate Of A Hydroxylated Derivative) [periplasm] → H+ [cytosol] + Sitagliptin M3 (Ether Glucuronide Conjugate Of A Hydroxylated Derivative) [cytosol]

1008. Sitagliptin M4 (N-Carbomyl Glucuronide Conjugate) diffusion extracellular to periplasm
   Sitagliptin M4 (N-Carbomyl Glucuronide Conjugate) [extracellular space] ⇌ Sitagliptin M4 (N-Carbomyl Glucuronide Conjugate) [periplasm]

1009. Glucuronate transport in via proton symport Sitagliptin M4 (N-Carbomyl Glucuronide Conjugate), periplasmatic
   H+ [periplasm] + Sitagliptin M4 (N-Carbomyl Glucuronide Conjugate) [periplasm] → H+ [cytosol] + Sitagliptin M4 (N-Carbomyl Glucuronide Conjugate) [cytosol]

1010. beta-glucuronidase reaction product export Sitagliptin, periplasmatic
   Sitagliptin [cytosol] → Sitagliptin [periplasm]

1011. Sitagliptin diffusion extracellular to periplasm
   Sitagliptin [extracellular space] ⇌ Sitagliptin [periplasm]

1012. Sucrose diffusion extracellular to periplasm
   Sucrose [extracellular space] ⇌ Sucrose [periplasm]

1013. sucrose transport via PEP:Pyr PTS, periplasmatic
   Phosphoenolpyruvate [cytosol] + Sucrose [periplasm] → Pyruvate [cytosol] + Sucrose 6-phosphate [cytosol]

1014. sulfoacetate diffusion extracellular to periplasm
   sulfoacetate [extracellular space] ⇌ sulfoacetate [periplasm]

1015. sulfoacetate transport via ABC system, periplasmatic
   ATP [cytosol] + H2O [cytosol] + sulfoacetate [periplasm] → ADP [cytosol] + H+ [cytosol] + phosphate [cytosol] + sulfoacetate [cytosol]

1016. S-4-Hydroxywarfarin Glucuronate diffusion extracellular to periplasm
   S-4-Hydroxywarfarin Glucuronate [extracellular space] ⇌ S-4-Hydroxywarfarin Glucuronate [periplasm]

1017. Glucuronate transport in via proton symport S-4-Hydroxywarfarin Glucuronate, periplasmatic
   S-4-Hydroxywarfarin Glucuronate [periplasm] + H+ [periplasm] → S-4-Hydroxywarfarin Glucuronate [cytosol] + H+ [cytosol]

1018. beta-glucuronidase reaction product export S-4-Hydroxywarfarin, periplasmatic
   S-4-Hydroxywarfarin [cytosol] → S-4-Hydroxywarfarin [periplasm]

1019. S-4-Hydroxywarfarin diffusion extracellular to periplasm
   S-4-Hydroxywarfarin [extracellular space] ⇌ S-4-Hydroxywarfarin [periplasm]

1020. S-6-Hydroxywarfarin Glucuronate diffusion extracellular to periplasm
   S-6-Hydroxywarfarin Glucuronate [extracellular space] ⇌ S-6-Hydroxywarfarin Glucuronate [periplasm]

1021. Glucuronate transport in via proton symport S-6-Hydroxywarfarin Glucuronate, periplasmatic
   S-6-Hydroxywarfarin Glucuronate [periplasm] + H+ [periplasm] → S-6-Hydroxywarfarin Glucuronate [cytosol] + H+ [cytosol]

1022. beta-glucuronidase reaction product export S-6-Hydroxywarfarin, periplasmatic
   S-6-Hydroxywarfarin [cytosol] → S-6-Hydroxywarfarin [periplasm]

1023. S-6-Hydroxywarfarin diffusion extracellular to periplasm
   S-6-Hydroxywarfarin [extracellular space] ⇌ S-6-Hydroxywarfarin [periplasm]

1024. D-Tagaturonate diffusion extracellular to periplasm
   D-Tagaturonate [extracellular space] ⇌ D-Tagaturonate [periplasm]

1025. D-Tagaturonate transport via ABC system, periplasmatic
   ATP [cytosol] + H2O [cytosol] + D-Tagaturonate [periplasm] → ADP [cytosol] + H+ [cytosol] + phosphate [cytosol] + D-Tagaturonate [cytosol]

1026. N-(2-Methyl-3-Chlorophenyl)-Anthranilic Acid diffusion extracellular to periplasm
   N-(2-Methyl-3-Chlorophenyl)-Anthranilic Acid [extracellular space] ⇌ N-(2-Methyl-3-Chlorophenyl)-Anthranilic Acid [periplasm]

1027. Glucuronate transport in via proton symport N-(2-Methyl-3-Chlorophenyl)-Anthranilic Acid, periplasmatic
   H+ [periplasm] + N-(2-Methyl-3-Chlorophenyl)-Anthranilic Acid [periplasm] → H+ [cytosol] + N-(2-Methyl-3-Chlorophenyl)-Anthranilic Acid [cytosol]

1028. Taurine diffusion extracellular to periplasm
   Taurine [extracellular space] ⇌ Taurine [periplasm]

1029. taurine transport via ABC system, periplasmatic, EC 3.6.3.36
   ATP [cytosol] + H2O [cytosol] + Taurine [periplasm] → ADP [cytosol] + H+ [cytosol] + phosphate [cytosol] + Taurine [cytosol]

1030. Taurocholate diffusion extracellular to periplasm
   taurocholate [extracellular space] ⇌ taurocholate [periplasm]

1031. taurochenodeoxycholate diffusion extracellular to periplasm
   taurochenodeoxycholate [extracellular space] ⇌ taurochenodeoxycholate [periplasm]

1032. Taurodeoxycholic acid diffusion extracellular to periplasm
   Taurodeoxycholic acid [extracellular space] ⇌ Taurodeoxycholic acid [periplasm]

1033. Troglitazone Glucuronide diffusion extracellular to periplasm
   Troglitazone Glucuronide [extracellular space] ⇌ Troglitazone Glucuronide [periplasm]

1034. Glucuronate transport in via proton symport Troglitazone Glucuronide, periplasmatic
   H+ [periplasm] + Troglitazone Glucuronide [periplasm] → H+ [cytosol] + Troglitazone Glucuronide [cytosol]

1035. beta-glucuronidase reaction product export Troglitazone, periplasmatic
   Troglitazone [cytosol] → Troglitazone [periplasm]

1036. Troglitazone diffusion extracellular to periplasm
   Troglitazone [extracellular space] ⇌ Troglitazone [periplasm]

1037. Tetrahydrofolate secretion, periplasmatic
   5,6,7,8-Tetrahydrofolate [cytosol] → 5,6,7,8-Tetrahydrofolate [periplasm]

1038. 5,6,7,8-Tetrahydrofolate diffusion extracellular to periplasm
   5,6,7,8-Tetrahydrofolate [extracellular space] ⇌ 5,6,7,8-Tetrahydrofolate [periplasm]

1039. Thiamin diffusion extracellular to periplasm
   Thiamin [extracellular space] ⇌ Thiamin [periplasm]

1040. thiamine transport via ABC system, periplasmatic
   ATP [cytosol] + H2O [cytosol] + Thiamin [periplasm] → ADP [cytosol] + H+ [cytosol] + phosphate [cytosol] + Thiamin [cytosol]

1041. Thiamine export via diffusion, periplasmatic
   Thiamin [cytosol] → Thiamin [periplasm]

1042. L-threonine diffusion extracellular to periplasm
   L-threonine [extracellular space] ⇌ L-threonine [periplasm]

1043. L-threonine reversible transport via proton symport, periplasmatic
   H+ [periplasm] + L-threonine [periplasm] ⇌ H+ [cytosol] + L-threonine [cytosol]

1044. beta-glucuronidase reaction product export thiomethyl-sulphoxide-conjugate-acetaminophen, periplasmatic
   thiomethyl-sulphoxide-conjugate-acetaminophen [cytosol] → thiomethyl-sulphoxide-conjugate-acetaminophen [periplasm]

1045. thiomethyl-sulphoxide-conjugate-acetaminophen diffusion extracellular to periplasm
   thiomethyl-sulphoxide-conjugate-acetaminophen [extracellular space] ⇌ thiomethyl-sulphoxide-conjugate-acetaminophen [periplasm]

1046. Thymidine diffusion extracellular to periplasm
   Thymidine [extracellular space] ⇌ Thymidine [periplasm]

1047. Thymidine Transport in via Proton Symport Reversible, periplasmatic
   H+ [periplasm] + Thymidine [periplasm] ⇌ H+ [cytosol] + Thymidine [cytosol]

1048. Thymidine Transport in via Sodium Symport, periplasmatic
   Sodium [periplasm] + Thymidine [periplasm] → Sodium [cytosol] + Thymidine [cytosol]

1049. beta-glucuronidase reaction product export Tolfenamic Acid 1A, periplasmatic
   Tolfenamic Acid 1A [cytosol] → Tolfenamic Acid 1A [periplasm]

1050. Tolfenamic Acid 1A diffusion extracellular to periplasm
   Tolfenamic Acid 1A [extracellular space] ⇌ Tolfenamic Acid 1A [periplasm]

1051. beta-glucuronidase reaction product export Tolfenamic Acid 1B, periplasmatic
   Tolfenamic Acid 1B [cytosol] → Tolfenamic Acid 1B [periplasm]

1052. Tolfenamic Acid 1B diffusion extracellular to periplasm
   Tolfenamic Acid 1B [extracellular space] ⇌ Tolfenamic Acid 1B [periplasm]

1053. beta-glucuronidase reaction product export Tolfenamic Acid 1X, periplasmatic
   Tolfenamic Acid 1X [cytosol] → Tolfenamic Acid 1X [periplasm]

1054. Tolfenamic Acid 1X diffusion extracellular to periplasm
   Tolfenamic Acid 1X [extracellular space] ⇌ Tolfenamic Acid 1X [periplasm]

1055. beta-glucuronidase reaction product export Tolfenamic Acid 2A, periplasmatic
   Tolfenamic Acid 2A [cytosol] → Tolfenamic Acid 2A [periplasm]

1056. Tolfenamic Acid 2A diffusion extracellular to periplasm
   Tolfenamic Acid 2A [extracellular space] ⇌ Tolfenamic Acid 2A [periplasm]

1057. beta-glucuronidase reaction product export Tolfenamic Acid 2, periplasmatic
   Tolfenamic Acid 2 [cytosol] → Tolfenamic Acid 2 [periplasm]

1058. Tolfenamic Acid 2 diffusion extracellular to periplasm
   Tolfenamic Acid 2 [extracellular space] ⇌ Tolfenamic Acid 2 [periplasm]

1059. beta-glucuronidase reaction product export Tolfenamic Acid 3, periplasmatic
   Tolfenamic Acid 3 [cytosol] → Tolfenamic Acid 3 [periplasm]

1060. Tolfenamic Acid 3 diffusion extracellular to periplasm
   Tolfenamic Acid 3 [extracellular space] ⇌ Tolfenamic Acid 3 [periplasm]

1061. beta-glucuronidase reaction product export Tolfenamic Acid 4, periplasmatic
   Tolfenamic Acid 4 [cytosol] → Tolfenamic Acid 4 [periplasm]

1062. Tolfenamic Acid 4 diffusion extracellular to periplasm
   Tolfenamic Acid 4 [extracellular space] ⇌ Tolfenamic Acid 4 [periplasm]

1063. N-(2-Hydroxymethyl-3-Chlorophenyl)-Anthranilic Acid  diffusion extracellular to periplasm
   N-(2-Hydroxymethyl-3-Chlorophenyl)-Anthranilic Acid [extracellular space] ⇌ N-(2-Hydroxymethyl-3-Chlorophenyl)-Anthranilic Acid [periplasm]

1064. Glucuronate transport in via proton symport N-(2-Hydroxymethyl-3-Chlorophenyl)-Anthranilic Acid, periplasmatic
   H+ [periplasm] + N-(2-Hydroxymethyl-3-Chlorophenyl)-Anthranilic Acid [periplasm] → H+ [cytosol] + N-(2-Hydroxymethyl-3-Chlorophenyl)-Anthranilic Acid [cytosol]

1065. N-(2-Hydroxymethyl-3-Chloro-4-Hydroxyphenyl)-Anthranilic Acid  diffusion extracellular to periplasm
   N-(2-Hydroxymethyl-3-Chloro-4-Hydroxyphenyl)-Anthranilic Acid [extracellular space] ⇌ N-(2-Hydroxymethyl-3-Chloro-4-Hydroxyphenyl)-Anthranilic Acid [periplasm]

1066. Glucuronate transport in via proton symport N-(2-Hydroxymethyl-3-Chloro-4-Hydroxyphenyl)-Anthranilic Acid, periplasmatic
   H+ [periplasm] + N-(2-Hydroxymethyl-3-Chloro-4-Hydroxyphenyl)-Anthranilic Acid [periplasm] → H+ [cytosol] + N-(2-Hydroxymethyl-3-Chloro-4-Hydroxyphenyl)-Anthranilic Acid [cytosol]

1067. N-(2-Formyl-3-Chlorophenyl) Anthranilic Acid  diffusion extracellular to periplasm
   N-(2-Formyl-3-Chlorophenyl) Anthranilic Acid [extracellular space] ⇌ N-(2-Formyl-3-Chlorophenyl) Anthranilic Acid [periplasm]

1068. Glucuronate transport in via proton symport N-(2-Formyl-3-Chlorophenyl) Anthranilic Acid, periplasmatic
   H+ [periplasm] + N-(2-Formyl-3-Chlorophenyl) Anthranilic Acid [periplasm] → H+ [cytosol] + N-(2-Formyl-3-Chlorophenyl) Anthranilic Acid [cytosol]

1069. Tolfenamic Acid M4A diffusion extracellular to periplasm
   Tolfenamic Acid M4A [extracellular space] ⇌ Tolfenamic Acid M4A [periplasm]

1070. Glucuronate transport in via proton symport Tolfenamic Acid M4A, periplasmatic
   H+ [periplasm] + Tolfenamic Acid M4A [periplasm] → H+ [cytosol] + Tolfenamic Acid M4A [cytosol]

1071. N-(2-Methyl-3- Chloro-4-Hydroxyphenyl)-Anthranilic Acid  diffusion extracellular to periplasm
   N-(2-Methyl-3- Chloro-4-Hydroxyphenyl)-Anthranilic Acid [extracellular space] ⇌ N-(2-Methyl-3- Chloro-4-Hydroxyphenyl)-Anthranilic Acid [periplasm]

1072. Glucuronate transport in via proton symport N-(2-Methyl-3- Chloro-4-Hydroxyphenyl)-Anthranilic Acid, periplasmatic
   H+ [periplasm] + N-(2-Methyl-3- Chloro-4-Hydroxyphenyl)-Anthranilic Acid [periplasm] → H+ [cytosol] + N-(2-Methyl-3- Chloro-4-Hydroxyphenyl)-Anthranilic Acid [cytosol]

1073. Tolfenamic Acid M5A diffusion extracellular to periplasm
   Tolfenamic Acid M5A [extracellular space] ⇌ Tolfenamic Acid M5A [periplasm]

1074. Glucuronate transport in via proton symport Tolfenamic Acid M5A, periplasmatic
   H+ [periplasm] + Tolfenamic Acid M5A [periplasm] → H+ [cytosol] + Tolfenamic Acid M5A [cytosol]

1075. Tolfenamic Acid M5B diffusion extracellular to periplasm
   Tolfenamic Acid M5B [extracellular space] ⇌ Tolfenamic Acid M5B [periplasm]

1076. Glucuronate transport in via proton symport Tolfenamic Acid M5B, periplasmatic
   H+ [periplasm] + Tolfenamic Acid M5B [periplasm] → H+ [cytosol] + Tolfenamic Acid M5B [cytosol]

1077. N-(2-Methyl-3-Chloro-5-Hydroxyphenyl)-Anthranilic Acid  diffusion extracellular to periplasm
   N-(2-Methyl-3-Chloro-5-Hydroxyphenyl)-Anthranilic Acid [extracellular space] ⇌ N-(2-Methyl-3-Chloro-5-Hydroxyphenyl)-Anthranilic Acid [periplasm]

1078. Glucuronate transport in via proton symport N-(2-Methyl-3-Chloro-5-Hydroxyphenyl)-Anthranilic Acid, periplasmatic
   H+ [periplasm] + N-(2-Methyl-3-Chloro-5-Hydroxyphenyl)-Anthranilic Acid [periplasm] → H+ [cytosol] + N-(2-Methyl-3-Chloro-5-Hydroxyphenyl)-Anthranilic Acid [cytosol]

1079. beta-glucuronidase reaction product export N-(2-Methyl-3-Chloro-5-Hydroxyphenyl)-Anthranilic Acid, periplasmatic
   N-(2-Methyl-3-Chloro-5-Hydroxyphenyl)-Anthranilic Acid [cytosol] → N-(2-Methyl-3-Chloro-5-Hydroxyphenyl)-Anthranilic Acid [periplasm]

1080. N-(2-Carboxy-3-Chlorophenyl)-Anthranilic Acid  diffusion extracellular to periplasm
   N-(2-Carboxy-3-Chlorophenyl)-Anthranilic Acid [extracellular space] ⇌ N-(2-Carboxy-3-Chlorophenyl)-Anthranilic Acid [periplasm]

1081. Glucuronate transport in via proton symport N-(2-Carboxy-3-Chlorophenyl)-Anthranilic Acid, periplasmatic
   H+ [periplasm] + N-(2-Carboxy-3-Chlorophenyl)-Anthranilic Acid [periplasm] → H+ [cytosol] + N-(2-Carboxy-3-Chlorophenyl)-Anthranilic Acid [cytosol]

1082. N-(2-Methyl-3-Chloro-4-Metoxyphenyl)-Anthranilic Acid  diffusion extracellular to periplasm
   N-(2-Methyl-3-Chloro-4-Metoxyphenyl)-Anthranilic Acid [extracellular space] ⇌ N-(2-Methyl-3-Chloro-4-Metoxyphenyl)-Anthranilic Acid [periplasm]

1083. Glucuronate transport in via proton symport N-(2-Methyl-3-Chloro-4-Metoxyphenyl)-Anthranilic Acid, periplasmatic
   H+ [periplasm] + N-(2-Methyl-3-Chloro-4-Metoxyphenyl)-Anthranilic Acid [periplasm] → H+ [cytosol] + N-(2-Methyl-3-Chloro-4-Metoxyphenyl)-Anthranilic Acid [cytosol]

1084. beta-glucuronidase reaction product export Tolfenamic Acid, periplasmatic
   Tolfenamic Acid [cytosol] → Tolfenamic Acid [periplasm]

1085. Tolfenamic Acid diffusion extracellular to periplasm
   Tolfenamic Acid [extracellular space] ⇌ Tolfenamic Acid [periplasm]

1086. Telmisartan Glucuronide diffusion extracellular to periplasm
   Telmisartan Glucuronide [extracellular space] ⇌ Telmisartan Glucuronide [periplasm]

1087. Glucuronate transport in via proton symport Telmisartan Glucuronide, periplasmatic
   H+ [periplasm] + Telmisartan Glucuronide [periplasm] → H+ [cytosol] + Telmisartan Glucuronide [cytosol]

1088. beta-glucuronidase reaction product export Telmisartan, periplasmatic
   Telmisartan [cytosol] → Telmisartan [periplasm]

1089. Telmisartan diffusion extracellular to periplasm
   Telmisartan [extracellular space] ⇌ Telmisartan [periplasm]

1090. beta-glucuronidase reaction product export thiomethyl-conjugate-acetaminophen, periplasmatic
   thiomethyl-conjugate-acetaminophen [cytosol] → thiomethyl-conjugate-acetaminophen [periplasm]

1091. thiomethyl-conjugate-acetaminophen diffusion extracellular to periplasm
   thiomethyl-conjugate-acetaminophen [extracellular space] ⇌ thiomethyl-conjugate-acetaminophen [periplasm]

1092. Trimethylamine N-oxide diffusion extracellular to periplasm
   Trimethylamine N-oxide [extracellular space] ⇌ Trimethylamine N-oxide [periplasm]

1093. trimethylamine diffusion extracellular to periplasm
   trimethylamine [extracellular space] ⇌ trimethylamine [periplasm]

1094. Tolcapone N-Acetyl Amino Glucuronide diffusion extracellular to periplasm
   Tolcapone N-Acetyl Amino Glucuronide [extracellular space] ⇌ Tolcapone N-Acetyl Amino Glucuronide [periplasm]

1095. Glucuronate transport in via proton symport Tolcapone N-Acetyl Amino Glucuronide, periplasmatic
   H+ [periplasm] + Tolcapone N-Acetyl Amino Glucuronide [periplasm] → H+ [cytosol] + Tolcapone N-Acetyl Amino Glucuronide [cytosol]

1096. beta-glucuronidase reaction product export Tolcapone N-Acetyl Amino Metabolite, periplasmatic
   Tolcapone N-Acetyl Amino Metabolite [cytosol] → Tolcapone N-Acetyl Amino Metabolite [periplasm]

1097. Tolcapone N-Acetyl Amino Metabolite diffusion extracellular to periplasm
   Tolcapone N-Acetyl Amino Metabolite [extracellular space] ⇌ Tolcapone N-Acetyl Amino Metabolite [periplasm]

1098. Tolcapone Amine Glucuronide diffusion extracellular to periplasm
   Tolcapone Amine Glucuronide [extracellular space] ⇌ Tolcapone Amine Glucuronide [periplasm]

1099. Glucuronate transport in via proton symport Tolcapone Amine Glucuronide, periplasmatic
   H+ [periplasm] + Tolcapone Amine Glucuronide [periplasm] → H+ [cytosol] + Tolcapone Amine Glucuronide [cytosol]

1100. beta-glucuronidase reaction product export Tolcapone Amine Derivative, periplasmatic
   Tolcapone Amine Derivative [cytosol] → Tolcapone Amine Derivative [periplasm]

1101. Tolcapone Amine Derivative diffusion extracellular to periplasm
   Tolcapone Amine Derivative [extracellular space] ⇌ Tolcapone Amine Derivative [periplasm]

1102. Tolcapone 3-Beta-D-Glucuronide diffusion extracellular to periplasm
   Tolcapone 3-Beta-D-Glucuronide [extracellular space] ⇌ Tolcapone 3-Beta-D-Glucuronide [periplasm]

1103. Glucuronate transport in via proton symport Tolcapone 3-Beta-D-Glucuronide, periplasmatic
   H+ [periplasm] + Tolcapone 3-Beta-D-Glucuronide [periplasm] → H+ [cytosol] + Tolcapone 3-Beta-D-Glucuronide [cytosol]

1104. beta-glucuronidase reaction product export Tolcapone?Ñ?è, periplasmatic
   Tolcapone [cytosol] → Tolcapone [periplasm]

1105. Tolcapone?Ñ?è diffusion extracellular to periplasm
   Tolcapone [extracellular space] ⇌ Tolcapone [periplasm]

1106. beta-glucuronidase reaction product export Tempol Hydroxylamine, periplasmatic
   Tempol Hydroxylamine [cytosol] → Tempol Hydroxylamine [periplasm]

1107. Tempol Hydroxylamine diffusion extracellular to periplasm
   Tempol Hydroxylamine [extracellular space] ⇌ Tempol Hydroxylamine [periplasm]

1108. Tempol 1-O-Glucuronide And 4-O-Glucoside diffusion extracellular to periplasm
   Tempol 1-O-Glucuronide And 4-O-Glucoside [extracellular space] ⇌ Tempol 1-O-Glucuronide And 4-O-Glucoside [periplasm]

1109. Glucuronate transport in via proton symport Tempol 1-O-Glucuronide And 4-O-Glucoside, periplasmatic
   H+ [periplasm] + Tempol 1-O-Glucuronide And 4-O-Glucoside [periplasm] → H+ [cytosol] + Tempol 1-O-Glucuronide And 4-O-Glucoside [cytosol]

1110. Tempol 4-O-Glucuronide diffusion extracellular to periplasm
   Tempol 4-O-Glucuronide [extracellular space] ⇌ Tempol 4-O-Glucuronide [periplasm]

1111. Glucuronate transport in via proton symport Tempol 4-O-Glucuronide, periplasmatic
   H+ [periplasm] + Tempol 4-O-Glucuronide [periplasm] → H+ [cytosol] + Tempol 4-O-Glucuronide [cytosol]

1112. beta-glucuronidase reaction product export Tempol 4-O-Glucoside, periplasmatic
   Tempol 4-O-Glucoside [cytosol] → Tempol 4-O-Glucoside [periplasm]

1113. Tempol 4-O-Glucoside diffusion extracellular to periplasm
   Tempol 4-O-Glucoside [extracellular space] ⇌ Tempol 4-O-Glucoside [periplasm]

1114. Trehalose diffusion extracellular to periplasm
   Trehalose [extracellular space] ⇌ Trehalose [periplasm]

1115. trehalose transport via PEP:Pyr PTS, periplasmatic, EC 2.7.1.69
   Phosphoenolpyruvate [cytosol] + Trehalose [periplasm] → Pyruvate [cytosol] + alpha,alpha-Trehalose 6-phosphate [cytosol]

1116. L-tryptophan diffusion extracellular to periplasm
   L-tryptophan [extracellular space] ⇌ L-tryptophan [periplasm]

1117. L-tryptophan reversible transport via proton symport, periplasmatic
   H+ [periplasm] + L-tryptophan [periplasm] ⇌ H+ [cytosol] + L-tryptophan [cytosol]

1118. thiomethyl-sulphoxide-acetaminophen-glucuronide diffusion extracellular to periplasm
   thiomethyl-sulphoxide-acetaminophen-glucuronide [extracellular space] ⇌ thiomethyl-sulphoxide-acetaminophen-glucuronide [periplasm]

1119. Glucuronate transport in via proton symport thiomethyl-sulphoxide-acetaminophen-glucuronide, periplasmatic
   H+ [periplasm] + thiomethyl-sulphoxide-acetaminophen-glucuronide [periplasm] → H+ [cytosol] + thiomethyl-sulphoxide-acetaminophen-glucuronide [cytosol]

1120. thiosulfate(2-) diffusion extracellular to periplasm
   thiosulfate(2-) [extracellular space] ⇌ thiosulfate(2-) [periplasm]

1121. thiosulfate transport via ABC system, periplasmatic, EC 3.6.3.25
   ATP [cytosol] + H2O [cytosol] + thiosulfate(2-) [periplasm] → ADP [cytosol] + H+ [cytosol] + phosphate [cytosol] + thiosulfate(2-) [cytosol]

1122. tetradecanoate (n-C14:0) diffusion extracellular to periplasm
   tetradecanoate (n-C14:0) [extracellular space] ⇌ tetradecanoate (n-C14:0) [periplasm]

1123. Tetradecanoate transport via proton symport, periplasmatic
   H+ [periplasm] + tetradecanoate (n-C14:0) [periplasm] → H+ [cytosol] + tetradecanoate (n-C14:0) [cytosol]

1124. L-tyrosine diffusion extracellular to periplasm
   L-tyrosine [extracellular space] ⇌ L-tyrosine [periplasm]

1125. L-tyrosine reversible transport via proton symport, periplasmatic
   H+ [periplasm] + L-tyrosine [periplasm] ⇌ H+ [cytosol] + L-tyrosine [cytosol]

1126. uracil diffusion extracellular to periplasm
   uracil [extracellular space] ⇌ uracil [periplasm]

1127. uracil transport in via proton symport, periplasmatic
   H+ [periplasm] + uracil [periplasm] → H+ [cytosol] + uracil [cytosol]

1128. Uridine diffusion extracellular to periplasm
   Uridine [extracellular space] ⇌ Uridine [periplasm]

1129. Uridine Transport in via Proton Symport Reversible, periplasmatic
   H+ [periplasm] + Uridine [periplasm] ⇌ H+ [cytosol] + Uridine [cytosol]

1130. Uridine Transport in via Sodium Symport, periplasmatic
   Sodium [periplasm] + Uridine [periplasm] → Sodium [cytosol] + Uridine [cytosol]

1131. L-valine diffusion extracellular to periplasm
   L-valine [extracellular space] ⇌ L-valine [periplasm]

1132. L-valine transport via ABC system, periplasmatic
   ATP [cytosol] + H2O [cytosol] + L-valine [periplasm] → ADP [cytosol] + H+ [cytosol] + phosphate [cytosol] + L-valine [cytosol]

1133. L-valine reversible transport via proton symport, periplasmatic
   H+ [periplasm] + L-valine [periplasm] ⇌ H+ [cytosol] + L-valine [cytosol]

1134. Xanthine diffusion extracellular to periplasm
   Xanthine [extracellular space] ⇌ Xanthine [periplasm]

1135. xanthine transport in via proton symport, periplasmatic
   H+ [periplasm] + Xanthine [periplasm] → H+ [cytosol] + Xanthine [cytosol]

1136. aldehydo-D-xylose diffusion extracellular to periplasm
   aldehydo-D-xylose [extracellular space] ⇌ aldehydo-D-xylose [periplasm]

1137. D-xylose transport via ABC system, periplasmatic
   ATP [cytosol] + H2O [cytosol] + aldehydo-D-xylose [periplasm] → ADP [cytosol] + H+ [cytosol] + phosphate [cytosol] + aldehydo-D-xylose [cytosol]

1138. D-Xylose Reversible Transport, periplasmatic
   aldehydo-D-xylose [periplasm] ⇌ aldehydo-D-xylose [cytosol]

1139. Zinc diffusion extracellular to periplasm
   Zinc [extracellular space] ⇌ Zinc [periplasm]

1140. zinc transport via ABC system, periplasmatic, EC 3.6.3.5
   ATP [cytosol] + H2O [cytosol] + Zinc [periplasm] → ADP [cytosol] + H+ [cytosol] + phosphate [cytosol] + Zinc [cytosol]

Subsystem: Transport, periplasmatic